# Cardiolipin Biosynthesis CL(13:0/i-15:0/i-15:0/25:0) (SMP0197903)

Organism: Homo sapiens
Category: Metabolite Pathway / Metabolic

## Description
Cardiolipin (CL) is an important component of the inner mitochondrial membrane where it constitutes about 20% of the total lipid composition. It is essential for the optimal function of numerous enzymes that are involved in mitochondrial energy metabolism (Wikipedia). Cardiolipin biosynthesis occurs mainly in the mitochondria, but there also exists an alternative synthesis route for CDP-diacylglycerol that takes place in the endoplasmic reticulum. This second route may supplement this pathway. All membrane-localized enzymes are coloured dark green in the image. First, dihydroxyacetone phosphate (or glycerone phosphate) from glycolysis is used by the cytosolic enzyme glycerol-3-phosphate dehydrogenase [NAD(+)] to synthesize sn-glycerol 3-phosphate. Second, the mitochondrial outer membrane enzyme glycerol-3-phosphate acyltransferase esterifies an acyl-group to the sn-1 position of sn-glycerol 3-phosphate to form 1-acyl-sn-glycerol 3-phosphate (lysophosphatidic acid or LPA). Third, the enzyme 1-acyl-sn-glycerol-3-phosphate acyltransferase converts LPA into phosphatidic acid (PA or 1,2-diacyl-sn-glycerol 3-phosphate) by esterifying an acyl-group to the sn-2 position of the glycerol backbone. PA is then transferred to the inner mitochondrial membrane to continue cardiolipin synthesis. Fourth, magnesium-dependent phosphatidate cytidylyltransferase catalyzes the conversion of PA into CDP-diacylglycerol. Fifth, CDP-diacylglycerol--glycerol-3-phosphate 3-phosphatidyltransferase synthesizes phosphatidylglycerophosphate (PGP). Sixth, phosphatidylglycerophosphatase and protein-tyrosine phosphatase dephosphorylates PGP to form phosphatidylglycerol (PG). Last, cardiolipin synthase catalyzes the synthesis of cardiolipin by transferring a phosphatidyl group from a second CDP-diacylglycerol to PG. It requires a divalent metal cation cofactor.

## Proteins
Glycerol-3-phosphate dehydrogenase [NAD(+)], cytoplasmic (GPD1, P21695); 1-Acyl-sn-glycerol-3-phosphate acyltransferase epsilon (AGPAT5, Q9NUQ2); Phosphatidate cytidylyltransferase 2 (CDS2, O95674); CDP-diacylglycerol--glycerol-3-phosphate 3-phosphatidyltransferase, mitochondrial (PGS1, Q32NB8); Phosphatidylglycerophosphatase and protein-tyrosine phosphatase 1 (PTPMT1, Q8WUK0); Cardiolipin synthase (CRLS1, Q9UJA2); Glycerol-3-phosphate acyltransferase

## Genes in the diagram
GPAM

## Metabolites
Coenzyme A; Cytidine monophosphate; Cytidine triphosphate; Dihydroxyacetone phosphate; Glycerol 3-phosphate; Hydrogen Ion; Isopentadecanoyl-CoA; NAD; NADH; PG(16:0/16:0); Phosphate; Pyrophosphate; Tridecanoyl-CoA; Water

## Reactions among these elements
1. Dihydroxyacetone phosphate + NADH => Glycerol 3-phosphate + NAD; catalysed by Glycerol-3-phosphate dehydrogenase [NAD(+)], cytoplasmic (GPD1)

## References
PMID 16678169, PMID 21173190, PMID 22409430, PMID 18238778, PMID 24549054, PMID 7772607, PMID 14702039, PMID 17974005